One subsystem of L_lactis_310 (DriesClose/Validation-PaRMMoSaHN), a genome-scale metabolic model of an organism or community that the file does not name: 3 reactions and 1 gene.

1. rxn04674, EC 2.1.1.163
   S-Adenosyl-L-methionine + Demethylphylloquinone -> H+ + S-Adenosyl-homocysteine + Vitamin K1  (cytosol)
   Genes: MAHDIM_09405

2. S-adenosylmethione:2-demthylmenaquinole methyltransferase (menaquinone 8), EC 2.1.1.163
   S-Adenosyl-L-methionine + 2-Demethylmenaquinol 8 -> H+ + S-Adenosyl-homocysteine + Menaquinol 8  (cytosol)
   Genes: MAHDIM_09405

3. RXN-9220, EC 2.1.1.163
   S-Adenosyl-L-methionine + 2-[(2E,6E,10E,14E,18E)-3,7,11,15,19,23-hexamethyltetracosa-2,6,10,14,18,22-hexaen-1-yl]naphthalene-1,4-diol -> H+ + S-Adenosyl-homocysteine + Menaquinol6  (cytosol)
   Genes: MAHDIM_09405

Subsystem: menaquinol-12 biosynthesis